One subsystem of blankName (saracardoso/Metabolic_Models), a genome-scale metabolic model of Homo sapiens: 20 reactions and 15 genes.

1. MAR02190, EC 2.3.1.199
   H+ + malonyl-CoA + palmitoyl-CoA → 3-oxooctadecanoyl-CoA + CO2 + CoA  (cytosol)
   Genes: ELOVL5 or ELOVL1 or ELOVL4 or ELOVL3 or ELOVL7 or ELOVL6 or ELOVL2
   Evidence: PMID 16564093, 19505953, 17583696, 12032166, 11567032
   KEGG R07758; MetaNetX MNXR124433

2. MAR02191, EC 1.1.1.330
   3-oxooctadecanoyl-CoA + H+ + NADPH → 3-hydroxyoctadecanoyl-CoA + NADP+  (cytosol)
   Genes: HSD17B12
   Evidence: PMID 10479480, 12482854
   Rhea 35301, 35299; KEGG R07759; MetaNetX MNXR103465

3. MAR02193, EC 4.2.1.134
   3-hydroxyoctadecanoyl-CoA → (2E)-octadecenoyl-CoA + H2O  (cytosol)
   Genes: HACD3 or HIGD2A or HACD1 or HACD4 or HACD2
   Evidence: PMID 16564093, 4379659
   Rhea 35348, 35347; KEGG R07760

4. MAR02194, EC 1.3.1.93
   (2E)-octadecenoyl-CoA + H+ + NADPH → NADP+ + stearoyl-CoA  (cytosol)
   Genes: TECR or TECRL
   Evidence: PMID 12482854, 10479480
   KEGG R07761; MetaNetX MNXR97895

5. MAR02201, EC 2.3.1.199
   H+ + malonyl-CoA + stearoyl-CoA → 3-oxoeicosanoyl-CoA + CO2 + CoA  (cytosol)
   Genes: ELOVL5 or ELOVL1 or ELOVL4 or ELOVL3 or ELOVL7 or ELOVL6 or ELOVL2
   Evidence: PMID 10479480
   MetaNetX MNXR103450

6. MAR02202, EC 1.1.1.330
   3-oxoeicosanoyl-CoA + H+ + NADPH → 3-hydroxyeicosanoyl-CoA + NADP+  (cytosol)
   Genes: HSD17B12
   Evidence: PMID 10479480
   MetaNetX MNXR103451

7. MAR02203, EC 4.2.1.134
   3-hydroxyeicosanoyl-CoA → (2E)-eicosenoyl-CoA + H2O  (cytosol)
   Genes: HACD3 or HIGD2A or HACD1 or HACD4 or HACD2
   Evidence: PMID 10479480
   MetaNetX MNXR103452

8. MAR02204, EC 1.3.1.93
   (2E)-eicosenoyl-CoA + H+ + NADPH → eicosanoyl-CoA + NADP+  (cytosol)
   Genes: TECR or TECRL
   Evidence: PMID 10479480
   Rhea 39180, 39179; MetaNetX MNXR103453

9. MAR02205, EC 2.3.1.199
   eicosanoyl-CoA + H+ + malonyl-CoA → 3-oxodocosanoyl-CoA + CO2 + CoA  (cytosol)
   Genes: ELOVL5 or ELOVL1 or ELOVL4 or ELOVL3 or ELOVL7 or ELOVL6 or ELOVL2
   Evidence: PMID 10479480, 19826053
   Rhea 35328, 35327; MetaNetX MNXR103454

10. MAR02208, EC 1.1.1.330
   3-oxodocosanoyl-CoA + H+ + NADPH → 3-hydroxydocosanoyl-CoA + NADP+  (cytosol)
   Genes: HSD17B12
   Evidence: PMID 10479480
   Rhea 35345, 35343; MetaNetX MNXR103455

11. MAR02209, EC 4.2.1.134
   3-hydroxydocosanoyl-CoA → (2E)-docosenoyl-CoA + H2O  (cytosol)
   Genes: HACD3 or HIGD2A or HACD1 or HACD4 or HACD2
   Evidence: PMID 10479480
   MetaNetX MNXR103456

12. MAR02210, EC 1.3.1.93
   (2E)-docosenoyl-CoA + H+ + NADPH → docosanoyl-CoA + NADP+  (cytosol)
   Genes: TECR or TECRL
   Evidence: PMID 10479480
   Rhea 39192, 39191; MetaNetX MNXR103457

13. MAR02211, EC 2.3.1.199
   docosanoyl-CoA + H+ + malonyl-CoA → 3-oxotetracosanoyl-CoA + CO2 + CoA  (cytosol)
   Genes: ELOVL5 or ELOVL1 or ELOVL4 or ELOVL3 or ELOVL7 or ELOVL6 or ELOVL2
   Evidence: PMID 10479480
   Rhea 36508, 36507; MetaNetX MNXR103458

14. MAR02212, EC 1.1.1.330
   3-oxotetracosanoyl-CoA + H+ + NADPH → 3-hydroxytetracosanoyl-CoA + NADP+  (cytosol)
   Genes: HSD17B12
   Evidence: PMID 10479480
   MetaNetX MNXR103459

15. MAR02213, EC 4.2.1.134
   3-hydroxytetracosanoyl-CoA → (2E)-tetracosenoyl-CoA + H2O  (cytosol)
   Genes: HACD3 or HIGD2A or HACD1 or HACD4 or HACD2
   Evidence: PMID 10479480
   MetaNetX MNXR103460

16. MAR02214, EC 1.3.1.93
   (2E)-tetracosenoyl-CoA + H+ + NADPH → NADP+ + tetracosanoyl-CoA  (cytosol)
   Genes: TECR or TECRL
   Evidence: PMID 10479480
   Rhea 39204, 39203; MetaNetX MNXR103461

17. MAR02215, EC 2.3.1.199
   H+ + malonyl-CoA + tetracosanoyl-CoA → 3-oxohexacosanoyl-CoA + CO2 + CoA  (cytosol)
   Genes: ELOVL5 or ELOVL1 or ELOVL4 or ELOVL3 or ELOVL7 or ELOVL6 or ELOVL2
   Evidence: PMID 18728184, 16036915
   Rhea 36516, 36515

18. MAR02217, EC 1.1.1.330
   3-oxohexacosanoyl-CoA + H+ + NADPH → 3-hydroxyhexacosanoyl-CoA + NADP+  (cytosol)
   Genes: HSD17B12

19. MAR02218, EC 4.2.1.134
   3-hydroxyhexacosanoyl-CoA → (2E)-hexacosenoyl-CoA + H2O  (cytosol)
   Genes: HACD3 or HIGD2A or HACD1 or HACD4 or HACD2

20. MAR02219, EC 1.3.1.93
   (2E)-hexacosenoyl-CoA + H+ + NADPH → hexacosanoyl-CoA + NADP+  (cytosol)
   Genes: TECR or TECRL
   Rhea 39216, 39215

Subsystem: Fatty acid elongation (even-chain)